One subsystem of SRR9205634.asm1 (Gibbons-Lab/2021_microbiome_course_data), a genome-scale metabolic model of an organism or community that the file does not name: 4 reactions and 2 genes.
The model file names no subsystems; reactions are grouped by the subsystem or pathway that their identifiers have in BiGG, VMH, KEGG or MetaCyc, so a group may be only a fragment of its pathway.

- Cadmium [cytosol] + H+ [periplasm] => Cadmium [extracellular space] + H+ [cytosol]. Cadmium  Cd2  transport out via proton antiport  cytosolexternal, encoded by k141_45_54.
- Cadmium [periplasm] + H+ [periplasm] => Cadmium [extracellular space] + H+ [cytosol]. Cadmium  Cd2  transport out via proton antiport  periplasmexternal, encoded by k141_45_54.
- H+ [periplasm] + Zinc [cytosol] => H+ [cytosol] + Zinc [extracellular space]. Zinc  Zn2  transport out via proton antiport  cytosolexternal, encoded by k141_45_54 or k141_57_4.
- H+ [periplasm] + Zinc [periplasm] => H+ [cytosol] + Zinc [extracellular space]. Zinc  Zn2  transport out via proton antiport  periplasmexternal, encoded by k141_45_54 or k141_57_4.

Genes: k141_45_54, k141_57_4

Subsystem: Heavy Metal Tolerance